Path2Models BMID000000142598: Glutathione metabolism
Organism: Streptococcus pneumoniae SPN034156
9 reactions and 6 genes.
The model assigns no subsystems; reactions are grouped by the KEGG pathway of their KEGG reaction, so a group may be only a fragment of its pathway. Arrows are two-way because the pipeline did not curate directions.

reaction | equation | compartment | EC | gene rule | PMID
MNXR2793_i: 6-phospho-D-gluconate:NADP+ 2-oxidoreductase (decarboxylating) | CO(2) + D-ribulose 5-phosphate(2-) + NADPH <-> 6-phosphonatooxy-D-gluconate + NADP(+) | intracellular | 1.1.1.-, 1.1.1.44 | SPN034156_14270 | -
MNXR2456_i: D-glucose-6-phosphate:NADP+ 1-oxidoreductase | H(+) + 6-O-phosphono-D-glucono-1,5-lactone + NADPH <-> NADP(+) + beta-D-glucose 6-phosphate(2-) | intracellular | 1.1.1.49 | SPN034156_02000 | -
MNXR2826_i: glutathione:NADP+ oxidoreductase | H(+) + glutathione disulfide(2-) + NADPH <-> NADP(+) + 2 glutathione | intracellular | 1.6.4.2, 1.8.1.7 | SPN034156_17580 | -
MNXR2828_i: glutathione:hydrogen-peroxide oxidoreductase | hydrogen peroxide + 2 glutathione <-> glutathione disulfide(2-) + 2 H2O | intracellular | 1.11.1.9 | SPN034156_13810 | -
MNXR4895_i: S-adenosylmethioninamine:spermidine 3-aminopropyltransferase | H(+) + 5'-S-methyl-5'-thioadenosine + spermine(4+) <-> spermidine(3+) + S-adenosylmethioninaminium | intracellular | 2.5.1.16, 2.5.1.22 | SPN034156_18710 | -
MNXR4892_i: S-adenosylmethioninamine:putrescine 3-aminopropyltransferase | H(+) + spermidine(3+) + 5'-S-methyl-5'-thioadenosine <-> putrescine + S-adenosylmethioninaminium | intracellular | 2.5.1.16 | SPN034156_18710 | -
MNXR60752_i: S-adenosylmethioninamine:cadaverine 3-aminopropyltransferase | H(+) + 5'-S-methyl-5'-thioadenosine + aminopropylcadaverine <-> S-adenosylmethioninaminium + cadaverine | intracellular | 2.5.1.16 | SPN034156_18710 | -
MNXR15854_i: R04951 | H2O + R-S-Cysteinylglycine <-> S-alkyl-L-cysteine + glycine | intracellular | 3.4.11.1, 3.4.11.2, 3.4.11.23, 3.4.13.- | SPN034156_17720 | -
MNXR718_i: L-cysteinylglycine dipeptidase | H2O + L-cysteinylglycine <-> glycine + L-cysteine zwitterion | intracellular | 3.4.11.1, 3.4.11.2, 3.4.11.23, 3.4.13.-, 3.4.13.18, 3.4.13.3 | SPN034156_17720 | -